L-lysine biosynthesis IV in Hyphomicrobium nitrativorans
Subsystem of Hyphomicrobium-nitrativorans (paromita98/RECONSTRUCTION-OF-GENOME-SCALE-METABOLIC-MODEL), a genome-scale metabolic model of Hyphomicrobium nitrativorans. It holds 14 reactions and 3 genes.

reaction | equation | compartment | EC | gene rule | PMID
acetyl-CoA:2-oxoglutarate C-acetyltransferase (thioester-hydrolysing, carboxymethyl forming) | H+ + CoA + Homocitrate ⇌ H2O + 2-Oxoglutarate + Acetyl-CoA | cytosol | 2.3.3.14, 4.1.3.21 | - | -
N6-(L-1,3-Dicarboxypropyl)-L-lysine:NAD+ oxidoreductase (L-lysine-forming) | H2O + NAD + Saccharopine ⇌ H+ + NADH + 2-Oxoglutarate + L-Lysine | cytosol | 1.5.1.7 | NC_022997_1_3340150_3341307 | -
L-2-Aminoadipate:2-oxoglutarate aminotransferase | 2-Oxoglutarate + L-2-Aminoadipate ⇌ L-Glutamate + 2-Oxoadipate | cytosol | 2.6.1.39 | NC_022997_1_1912872_1914077 | -
N6-(L-1,3-Dicarboxypropyl)-L-lysine:NADP+ oxidoreductase | H2O + NADP + Saccharopine ⇌ H+ + L-Glutamate + NADPH + 2-Aminoadipate 6-semialdehyde | cytosol | 1.5.1.10 | NC_022997_1_3340558_3341310 | -
Isocitrate:NAD+ oxidoreductase (decarboxylating) | NAD + Isocitrate → CO2 + NADH + 2-Oxoglutarate | cytosol | 1.1.1.87, 1.1.1.286 | - | -
(1R,2S)-1-hydroxybutane-1,2,4-tricarboxylate:NAD+ oxidoreductase (decarboxylating) | NAD + Homoisocitrate → CO2 + NADH + 2-Oxoadipate | cytosol | 1.1.1.87, 1.1.1.286 | - | -
2-Hydroxybutane-1,2,4-tricarboxylate hydro-lyase | Homocitrate ⇌ H2O + cis-Homoaconitate | cytosol | 4.2.1.114 | - | -
Homoisocitrate hydro-lyase | Homoisocitrate ⇌ H2O + cis-Homoaconitate | cytosol | 4.2.1.36 | - | -
(R)-(homo)2citrate dehydratase | (R)-(homo)2citrate ⇌ H2O + cis-(homo)2aconitate | cytosol | 4.2.1.114 | - | -
cis-(homo)2aconitate hydrolase | H2O + cis-(homo)2aconitate ⇌ (-)threo-iso(homo)2citrate | cytosol | 4.2.1.114 | - | -
(R)-(homo)3citrate dehydratase | (R)-(homo)3citrate ⇌ H2O + cis-(homo)3aconitate | cytosol | 4.2.1.114 | - | -
cis-(homo)3aconitate hydrolase | H2O + cis-(homo)3aconitate ⇌ (-)threo-iso(homo)3citrate | cytosol | 4.2.1.114 | - | -
Isocitrate:NAD+ oxidoreductase (decarboxylating) | NAD + D-threo-Isocitric acid → CO2 + NADH + 2-Oxoglutarate | cytosol | 1.1.1.87, 1.1.1.286 | - | -
Isocitrate:NAD+ oxidoreductase (decarboxylating) | NAD + D-erythro-Isocitric acid → CO2 + NADH + 2-Oxoglutarate | cytosol | 1.1.1.87, 1.1.1.286 | - | -